Vitamin B6 metabolism in Escherichia coli DEC9D
Subsystem of AGORA2 Escherichia coli DEC9D, a genome-scale metabolic model of Escherichia coli DEC9D, version 2.01. It holds 14 reactions and 20 genes.

1. Erythrose 4-phosphate dehydrogenase, EC 1.2.1.72
   D-Erythrose 4-phosphate + Water + Nicotinamide adenine dinucleotide <=> 4-Phospho-D-erythronate + 2 proton + Nicotinamide adenine dinucleotide - reduced  (cytosol)
   Genes: 868178.3.1782.peg or 868178.3.2214.peg

2. Erythronate 4-phosphate (4per) dehydrogenase, EC 1.1.1.290
   4-Phospho-D-erythronate + Nicotinamide adenine dinucleotide <=> proton + Nicotinamide adenine dinucleotide - reduced + 2-Oxo-3-hydroxy-4-phosphobutanoate  (cytosol)
   Genes: 868178.3.2889_3.peg or 868178.3.3536_4.peg

3. O-Phospho-4-hydroxy-L-threonine:2-oxoglutarate aminotransferase, EC 2.6.1.52
   L-glutamate + 2-Oxo-3-hydroxy-4-phosphobutanoate <=> 2-Oxoglutarate + O-Phospho-4-hydroxy-L-threonine  (cytosol)
   Genes: 868178.3.1233.peg

4. 4-Hydroxy-L-threonine synthase, EC 4.2.3.1
   Water + O-Phospho-4-hydroxy-L-threonine => 4-Hydroxy-L-threonine + hydrogenphosphate  (cytosol)
   Genes: WP_000781063.1 or BD26_RS00350

5. NAD-dependent threonine 4-phosphate dehydrogenase, EC 1.1.1.262
   Nicotinamide adenine dinucleotide + O-Phospho-4-hydroxy-L-threonine <=> 2-Amino-3-oxo-4-phosphonooxybutyrate + proton + Nicotinamide adenine dinucleotide - reduced  (cytosol)
   Genes: 868178.3.5559_6.peg

6. 4-hydroxythreonine-4-phosphate dehydrogenase, EC 1.1.1.262
   2-Amino-3-oxo-4-phosphonooxybutyrate + proton => 3-Amino-2-oxopropyl phosphate + Carbon dioxide  (cytosol)
   Genes: WP_000241231.1 or BD26_RS00065

7. pyridoxine 5-phosphate synthase, EC 2.6.99.2
   3-Amino-2-oxopropyl phosphate + 1-deoxy-D-xylulose 5-phosphate => 2 Water + proton + Pyridoxine 5-phosphate + hydrogenphosphate  (cytosol)
   Genes: 868178.3.3259.peg

8. Pyridoxine 5-Phosphate Oxidase, EC 1.4.3.5
   O2 + Pyridoxine 5-phosphate => Hydrogen peroxide + Pyridoxal 5-phosphate  (cytosol)
   Genes: 868178.3.2027.peg

9. pyridoxine 5-phosphate oxidase (anaerboic, EC 1.4.3.5
   Nicotinamide adenine dinucleotide + Pyridoxine 5-phosphate => proton + Nicotinamide adenine dinucleotide - reduced + Pyridoxal 5-phosphate  (cytosol)

10. 4-(phosphonooxy)threonine:NAD oxidoreductase
   Nicotinamide adenine dinucleotide + O-Phospho-4-hydroxy-L-threonine <=> 3-Amino-2-oxopropyl phosphate + Carbon dioxide + Nicotinamide adenine dinucleotide - reduced  (cytosol)
   Genes: BD26_RS00065 or WP_000241231.1

11. Pyridoxamine Kinase, EC 2.7.1.35
   ATP + Pyridoxamine => ADP + proton + Pyridoxamine 5-phosphate  (cytosol)
   Genes: (BD26_RS16180 or BD26_RS11600 or WP_000789751.1) or (BD26_RS00345 or WP_000241660.1)

12. Pyridoxamine 5-Phosphate Oxidase, EC 1.4.3.5
   Water + O2 + Pyridoxamine 5-phosphate => Hydrogen peroxide + Ammonium + Pyridoxal 5-phosphate  (cytosol)
   Genes: BD26_RS16170

13. Pyridoxal Kinase, EC 2.7.1.35
   ATP + Pyridoxal => ADP + proton + Pyridoxal 5-phosphate  (cytosol)
   Genes: 868178.3.2025_11.peg or 868178.3.3042_11.peg

14. Pyridoxine Kinase, EC 2.7.1.35
   ATP + Pyridoxine => ADP + proton + Pyridoxine 5-phosphate  (cytosol)
   Genes: (BD26_RS16180 or WP_000789751.1 or BD26_RS11600) or (WP_000241660.1 or BD26_RS00345)

Genes: WP_000781063.1, BD26_RS00350, WP_000241231.1, BD26_RS00065, 868178.3.1782.peg, 868178.3.2214.peg, 868178.3.1233.peg, 868178.3.2027.peg, 868178.3.3259.peg, 868178.3.2889_3.peg, 868178.3.3536_4.peg, 868178.3.5559_6.peg, BD26_RS16170, BD26_RS16180, BD26_RS11600, WP_000789751.1, BD26_RS00345, WP_000241660.1, 868178.3.2025_11.peg, 868178.3.3042_11.peg